One subsystem of Path2Models BMID000000142806, a genome-scale metabolic model of Sinorhizobium meliloti 2011: 13 reactions and 14 genes.
The model assigns no subsystems; reactions are grouped by the KEGG pathway of their KEGG reaction, so a group may be only a fragment of its pathway. Arrows are two-way because the pipeline did not curate directions.

- acetate + L-cysteine zwitterion <-> O-acetyl-L-serine zwitterion + hydrogen sulfide in the intracellular. O3-acetyl-L-serine:hydrogen-sulfide 2-amino-2-carboxyethyltransferase (EC 2.5.1.47, 2.5.1.49, 2.5.1.65, 4.2.99.8), encoded by SM2011_c00421 or SM2011_c01174.
- CoA + O-acetyl-L-serine zwitterion <-> acetyl-CoA(4-) + L-serine in the intracellular. acetyl-CoA:L-serine O-acetyltransferase (EC 2.3.1.30), encoded by SM2011_c02113.
- O-succinyl-L-homoserinate(1-) + hydrogen sulfide <-> homocysteine zwitterion + succinate(2-) in the intracellular. O4-succinyl-L-homoserine:hydrogen sulfide S-(3-amino-3-carboxypropyl)transferase (EC 2.5.1.-, 2.5.1.48, 4.2.99.9), encoded by SM2011_c02217.
- 3 H2O + 3 NADP(+) + hydrogen sulfide <-> 3 H(+) + 3 NADPH + HSO(3)(-) in the intracellular. hydrogen-sulfide:NADP+ oxidoreductase (EC 1.8.1.2, 1.8.2.2), encoded by SM2011_c02124.
- H(+) + thioredoxin disulfide + adenosine 3',5'-bisphosphate + HSO(3)(-) <-> thioredoxin + 3'-phosphoadenosine-5'-phosphosulfate in the intracellular. adenosine 3',5'-bisphosphate,sulfite:oxidized-thioredoxin oxidoreductase (3'-phosphoadenosine-5'-phosphosulfate -forming) (EC 1.8.4.8), encoded by SM2011_c00092.
- H(+) + 3'-phosphoadenosine-5'-phosphosulfate + ADP <-> adenosine 5'-phosphosulfate + ATP in the intracellular. ATP:adenylylsulfate 3'-phosphotransferase (EC 2.7.1.25), encoded by SM2011_a0857 or SM2011_b21224 or SM2011_b21225 or SM2011_c01952.
- H(+) + ATP + sulfate <-> diphosphate(3-) + adenosine 5'-phosphosulfate in the intracellular. ATP:sulfate adenylyltransferase (EC 2.7.7.4), encoded by SM2011_a0855 or SM2011_a0857 or SM2011_b21223 or SM2011_b21224 or SM2011_c00091.
- H2O + 3'-phosphoadenosine-5'-phosphosulfate <-> adenosine 5'-phosphosulfate + phosphate in the intracellular. 3'-Phospho-5'-adenylyl sulfate 3'-phosphohydrolase (EC 3.1.3.7), encoded by SM2011_b21225 or SM2011_c01952 or SM2011_a0857 or SM2011_b21224.
- H(+) + sulfate + ADP <-> adenosine 5'-phosphosulfate + phosphate in the intracellular. ADP:sulfate adenylyltransferase (EC 2.7.7.5), encoded by SM2011_a0855 or SM2011_a0857 or SM2011_b21223 or SM2011_b21224 or SM2011_c00091.
- H2O + adenosine 5'-phosphosulfate <-> 2 H(+) + AMP + sulfate in the intracellular. Adenylylsulfate sulfohydrolase (EC 3.6.2.1), encoded by SM2011_a0855 or SM2011_a0857 or SM2011_b21223 or SM2011_b21224 or SM2011_c00091.
- 8 H(+) + 3 reduced ferredoxin + HSO(3)(-) <-> 3 oxidized ferredoxin + 3 H2O + hydrogen sulfide in the intracellular. Hydrogen-sulfide:ferredoxin oxidoreductase (EC 1.8.7.1), encoded by SM2011_c02124.
- 3 H2O + hydrogen sulfide + an oxidized electron acceptor <-> 6 H(+) + AH2 + HSO(3)(-) in the intracellular. hydrogen-sulfide:acceptor oxidoreductase (EC 1.8.99.1), encoded by SM2011_c02124.
- CoA + O-succinyl-L-homoserinate(1-) <-> L-homoserine zwitterion + succinyl-CoA(5-) in the intracellular. Succinyl-CoA:L-homoserine O-succinyltransferase (EC 2.3.1.46), encoded by SM2011_c03797.

Subsystem: Sulfur metabolism